28090.0 (lanl/friendlyNets): Phenylalanine metabolism
Organism: Acinetobacter lwoffii
17 reactions and 29 genes.
The model file names no subsystems; reactions are grouped by the subsystem or pathway that their identifiers have in BiGG, VMH, KEGG or MetaCyc, so a group may be only a fragment of its pathway.

- NAD + CoA + Acetaldehyde <=> NADH + Acetyl-CoA + H+ in the cytosol. acetaldehyde:NAD+ oxidoreductase (CoA-acetylating) (EC 1.2.1.10), encoded by QKU20921.1 or QKU20260.1 or QKU21327.1 or QKU23105.1.
- Acetyl-CoA + 5 H+ + Succinyl-CoA => CoA + 3-Oxoadipyl-CoA in the cytosol. Succinyl-CoA:acetyl-CoA C-acyltransferase (EC 2.3.1.-, 2.3.1.16, 2.3.1.174), encoded by QKU21515.1 or QKU21590.1 or QKU22525.1.
- (3S)-3-Hydroxyadipyl-CoA + NAD + 4 H+ <=> NADH + 3-Oxoadipyl-CoA in the cytosol. (S)-3-hydroxyacyl-CoA:NAD+ oxidoreductase (EC 1.1.1.157, 1.1.1.35), encoded by QKU20762.1 and (QKU21589.1 or QKU22916.1 or QKU20762.1 or QKU19987.1).
- (5Z)-7-carboxy-3-oxohept-5-enoyl-CoA + CoA <=> Acetyl-CoA + 5-Carboxy-2-pentenoyl-CoA in the cytosol. 3-oxo-5,6-dehydrosuberyl-CoA thiolase (EC 2.3.1.16), encoded by QKU22525.1 or QKU22526.1.
- 5-Carboxy-2-pentenoyl-CoA + H2O <=> H+ + (3S)-3-Hydroxyadipyl-CoA in the cytosol. (3S)-3-hydroxyacyl-CoA hydro-lyase (EC 4.2.1.17), encoded by QKU22527.1.
- (E)-Cinnamate + NADH + O2 + H+ => NAD + cis-3-(3-Carboxyethenyl)-3,5-cyclohexadiene-1,2-diol in the cytosol. trans-Cinnamate,NADH:oxygen oxidoreductase (2,3-hydroxylating) (EC 1.14.12.19), encoded by QKU22800.1 or QKU22799.1.
- cis-3-(3-Carboxyethenyl)-3,5-cyclohexadiene-1,2-diol + NAD <=> 2,3-dihydroxicinnamic acid + NADH + H+ in the cytosol. (2E)-3-(cis-5,6-dihydroxycyclohexa-1,3-dien-1-yl)prop-2-enoate:NAD+ oxidoreductase (EC 1.3.1.87), encoded by QKU22797.1.
- O2 + 2,3-dihydroxicinnamic acid => 2-Hydroxy-6-ketononatrienedioate + H+ in the cytosol. 2,3-dihydroxycinnamate 1,2-dioxygenase (EC 1.13.11.16), encoded by QKU22796.1.
- Phenylpropanoate + NADH + O2 + H+ => cis-3-(3-carboxyethyl)-3,5-cyclohexadiene-1,2-diol + NAD in the cytosol. 3-phenylpropanoate,NADH:oxygen oxidoreductase (2,3-hydroxylating) (EC 1.14.12.19), encoded by QKU22800.1 or QKU22799.1.
- NAD + cis-3-(3-carboxyethyl)-3,5-cyclohexadiene-1,2-diol <=> NADH + H+ + 2,3-Dihydroxyphenylpropanoate in the cytosol. 3-(cis-5,6-dihydroxycyclohexa-1,3-dien-1-yl)propanoate:NAD+ oxidoreductase (EC 1.3.1.87), encoded by QKU22797.1.
- 2,3-Dihydroxyphenylpropanoate + O2 => 2-Hydroxy-6-oxonona-2,4-diene-1,9-dioate + H+ in the cytosol. 2,3-dihydroxypheylpropionate 1,2-dioxygenase (EC 1.13.11.16), encoded by QKU22796.1.
- PACT + ATP + CoA => Phenylacetyl-CoA + PPi + AMP + 2 H+ in the cytosol. Phenylacetate:CoA ligase (EC 6.2.1.30), encoded by QKU22524.1.
- NADPH + O2 + H+ + Phenylacetyl-CoA => 2-(1,2-Epoxy-1,2-dihydrophenyl)acetyl-CoA + H2O + NADP in the cytosol. phenylacetyl-CoA:oxygen oxidoreductase (1,2-epoxidizing) (EC 1.14.13.149), encoded by QKU22529.1 or QKU22528.1 or QKU22532.1 or QKU22530.1 or QKU22531.1.
- 3-Coumaric acid + NADH + O2 + H+ => H2O + NAD + 2,3-dihydroxicinnamic acid in the cytosol. (2E)-3-(3-hydroxyphenyl)prop-2-enoate,NADH:oxygen oxidoreductase (2-hydroxylating) (EC 1.14.13.127), encoded by QKU20894.1.
- Oxopent-4-enoate + H2O => 4-Hydroxy-2-oxovalerate in the cytosol. 2-oxopent-4-enoate hydratase (EC 4.2.1.80), encoded by QKU22806.1.
- Dihydro-3-coumaric acid + NADH + O2 + H+ => H2O + NAD + 2,3-Dihydroxyphenylpropanoate in the cytosol. 3-(3-hydroxyphenyl)propanoate,NADH:oxygen oxidoreductase (2-hydroxylating) (EC 1.14.13.127), encoded by QKU20894.1.
- 2-Oxoglutarate + L-Phenylalanine <=> L-Glutamate + Phenylpyruvate in the cytosol. L-Phenylalanine:2-oxoglutarate aminotransferase (EC 2.6.1.1, 2.6.1.5, 2.6.1.57), encoded by (QKU21164.1 and QKU22554.1) or QKU21118.1 or QKU22961.1.